One subsystem of AGORA2 Escherichia coli EC1862, a genome-scale metabolic model of Escherichia coli EC1862, version 2.01: 3 reactions and 1 gene.

1. 3-fluorocyclohexadiene-cis,cis-1,2-diol-1-carboxylate:NAD+oxidoreductase (decarboxylating)
   3-Fluorocyclohexadiene-cis,cis-1,2-diol-1-carboxylate + NAD+ => 3-Fluorocatechol + CO2 + NADH  (cytosol)
   Genes: WP_000347633.1

2. 4-fluorocyclohexadiene-cis,cis-1,2-diol-1-carboxylate:NAD+oxidoreductase (decarboxylating)
   4-Fluorocyclohexadiene-cis,cis-1,2-diol-1-carboxylate + NAD+ <=> 4-Fluorocatechol + CO2 + NADH  (cytosol)
   Genes: WP_000347633.1

3. 5-Fluorocyclohexadiene-cis,cis-1,2-diol-1-carboxylate:NAD+oxidoreductase (decarboxylating)
   5-Fluorocyclohexadiene-cis,cis-1,2-diol-1-carboxylate + NAD+ <=> 4-Fluorocatechol + CO2 + NADH  (cytosol)
   Genes: WP_000347633.1

Subsystem: Fluorobenzoate degradation